Aromatic Compounds Degradation, Nicotinic acid pathway in Pantoea dispersa
Subsystem of Pantoea.dispersa_9_model (LanCong07/maize), a genome-scale metabolic model of Pantoea dispersa. It holds 6 reactions and 1 gene.
The model file names no subsystems; reactions are grouped by the subsystem or pathway that their identifiers have in BiGG, VMH, KEGG or MetaCyc, so a group may be only a fragment of its pathway.

1. Nicotinic acid 6 Hydroxylase
   Nicotinate + 0.5 O2 -> 6-Hydroxynicotinate  (cytosol)
   Genes: bin2_fa_62

2. 6 hydroxynicotinic acid monooxygenase, EC 1.14.13.114
   6-Hydroxynicotinate + 2 H+ + NADH + O2 -> CO2 + 2,5-Dihydroxypyridine + H2O + NAD+  (cytosol)

3. 2 5 dihydroxypyridine dioxygenase, EC 1.13.11.9
   2,5-Dihydroxypyridine + O2 -> H+ + N-Formyl maleamic acid  (cytosol)

4. N Formyl maleate deformylase, EC 3.5.1.106
   H2O + N-Formyl maleamic acid -> Formate + H+ + Maleamate  (cytosol)

5. Pyrazinamidase, EC 3.5.1.107
   H2O + Maleamate -> Maleate + Ammonium  (cytosol)

6. Maleate cis trans isomerase, EC 5.2.1.1
   Maleate <-> Fumarate  (cytosol)